# Degradation of aromatic compounds - Pseudomonas hormoni
KEGG pathway phom01220
Organism: Pseudomonas hormoni (Prokaryotes > Bacteria > other Gammaproteobacteria > Pseudomonas)
Projected from a reference pathway through KEGG orthologs, so not all of it need apply to this organism.
Only part of this genome's gene assignments is listed here.
Class: Pathway map

## Benzoate degradation, benzoate => catechol / methylbenzoate => methylcatechol (module M00551, complete in this genome)
Step 1: Benzoate => (1R,6S)-1,6-Dihydroxycyclohexa-2,4-diene-1-carboxylate. Benzoate + NADH + H+ + Oxygen <=> (1R,6S)-1,6-Dihydroxycyclohexa-2,4-diene-1-carboxylate + NAD+ (R05621, EC 1.14.12.10). Catalysed by benzoate/toluate 1,2-dioxygenase subunit alpha: benA (KJF94_14055); benzoate/toluate 1,2-dioxygenase subunit beta: benB (KJF94_14050).
Step 2: (1R,6S)-1,6-Dihydroxycyclohexa-2,4-diene-1-carboxylate => Catechol. Reaction R00813.
Step 3: New starting compound: Toluate => cis-1,2-Dihydroxy-4-methylcyclohexa-3,5-diene-1-carboxylate. Toluate + Oxygen + NADH + H+ <=> cis-1,2-Dihydroxy-4-methylcyclohexa-3,5-diene-1-carboxylate + NAD+ (R05290, EC 1.14.12.-). Catalysed by benzoate/toluate 1,2-dioxygenase subunit alpha: benA; benzoate/toluate 1,2-dioxygenase subunit beta: benB.
Step 4: cis-1,2-Dihydroxy-4-methylcyclohexa-3,5-diene-1-carboxylate => 4-Methylcatechol. Reaction R05292.
Step 5: New starting compound: o-Toluate => 1,2-Dihydroxy-6-methylcyclohexa-3,5-dienecarboxylate. o-Toluate + Oxygen + NADH + H+ <=> 1,2-Dihydroxy-6-methylcyclohexa-3,5-dienecarboxylate + NAD+ (R05428, EC 1.14.12.-). Catalysed by benzoate/toluate 1,2-dioxygenase subunit alpha: benA; benzoate/toluate 1,2-dioxygenase subunit beta: benB.
Step 6: 1,2-Dihydroxy-6-methylcyclohexa-3,5-dienecarboxylate => 2,3-Dihydroxytoluene. Reaction R05314.
Step 7: New starting compound: m-Methylbenzoate => 1,6-Dihydroxy-5-methylcyclohexa-2,4-dienecarboxylate. m-Methylbenzoate + NADH + Oxygen + H+ <=> 1,6-Dihydroxy-5-methylcyclohexa-2,4-dienecarboxylate + NAD+ (R05665, EC 1.14.12.-). Catalysed by benzoate/toluate 1,2-dioxygenase subunit alpha: benA; benzoate/toluate 1,2-dioxygenase subunit beta: benB.
Step 8: 1,6-Dihydroxy-5-methylcyclohexa-2,4-dienecarboxylate => 2,3-Dihydroxytoluene. Reaction R05309.

## Catechol ortho-cleavage, catechol => 3-oxoadipate (module M00568, complete in this genome)
Step 1: Catechol => cis,cis-Muconate. Catechol + Oxygen <=> cis,cis-Muconate (R00817, EC 1.13.11.1). Catalysed by catechol 1,2-dioxygenase: catA (KJF94_14085).
Step 2: cis,cis-Muconate <=> (S)-5-Oxo-2,5-dihydrofuran-2-acetate (R06989, EC 5.5.1.1). Catalysed by muconate cycloisomerase: KJF94_14095.
Step 3: (S)-5-Oxo-2,5-dihydrofuran-2-acetate <=> 2-Oxo-2,3-dihydrofuran-5-acetate (R06990, EC 5.3.3.4). Catalysed by muconolactone D-isomerase: catC (KJF94_14090).
Step 4: 2-Oxo-2,3-dihydrofuran-5-acetate => 3-Oxoadipate. 2-Oxo-2,3-dihydrofuran-5-acetate + H2O <=> 3-Oxoadipate (R02991, EC 3.1.1.24). Catalysed by 3-oxoadipate enol-lactonase: pcaD (KJF94_03340).

## Further reactions
* 4-Methylcatechol => 3-Methyl-cis,cis-hexadienedioate. 4-Methylcatechol + Oxygen <=> 3-Methyl-cis,cis-hexadienedioate (R05299, EC 1.13.11.1). Catalysed by catechol 1,2-dioxygenase: catA.
* 3-Methyl-cis,cis-hexadienedioate <=> 3-Methylmuconolactone (R09229, EC 5.5.1.1). Catalysed by muconate cycloisomerase: KJF94_14095.
* Toluate => cis-1,2-Dihydroxy-4-methylcyclohexa-3,5-diene-1-carboxylate. Toluate + Oxygen + NADPH + H+ <=> cis-1,2-Dihydroxy-4-methylcyclohexa-3,5-diene-1-carboxylate + NADP+ (R05291, EC 1.14.12.-). Catalysed by benzoate/toluate 1,2-dioxygenase subunit alpha: benA; benzoate/toluate 1,2-dioxygenase subunit beta: benB.
* 3,4-Dihydroxybenzoate => 3-Carboxy-cis,cis-muconate. 3,4-Dihydroxybenzoate + Oxygen <=> 3-Carboxy-cis,cis-muconate (R01631, EC 1.13.11.3). Catalysed by protocatechuate 3,4-dioxygenase, alpha subunit: pcaG (KJF94_03325); protocatechuate 3,4-dioxygenase, beta subunit: pcaH (KJF94_03320).
* 3-Carboxy-cis,cis-muconate => 2-Carboxy-2,5-dihydro-5-oxofuran-2-acetate. 2-Carboxy-2,5-dihydro-5-oxofuran-2-acetate <=> 3-Carboxy-cis,cis-muconate (R03307, EC 5.5.1.2). Catalysed by 3-carboxy-cis,cis-muconate cycloisomerase: KJF94_03335.
* 2-Carboxy-2,5-dihydro-5-oxofuran-2-acetate => 2-Oxo-2,3-dihydrofuran-5-acetate. 2-Carboxy-2,5-dihydro-5-oxofuran-2-acetate <=> 2-Oxo-2,3-dihydrofuran-5-acetate + CO2 (R03470, EC 4.1.1.44). Catalysed by 4-carboxymuconolactone decarboxylase: KJF94_00980, pcaC (KJF94_03345).
* 4-Hydroxybenzoate => 3,4-Dihydroxybenzoate. 4-Hydroxybenzoate + Oxygen + NADPH + H+ <=> 3,4-Dihydroxybenzoate + NADP+ + H2O (R01298, EC 1.14.13.2). Catalysed by p-hydroxybenzoate 3-monooxygenase: pobA (KJF94_20560).
* Benzoate => (1R,6S)-1,6-Dihydroxycyclohexa-2,4-diene-1-carboxylate. Benzoate + NADPH + H+ + Oxygen <=> (1R,6S)-1,6-Dihydroxycyclohexa-2,4-diene-1-carboxylate + NADP+ (R05622, EC 1.14.12.10). Catalysed by benzoate/toluate 1,2-dioxygenase subunit alpha: benA; benzoate/toluate 1,2-dioxygenase subunit beta: benB.
* Phenol => 4-Hydroxybenzoate. 4-Hydroxybenzoate <=> Phenol + CO2 (R01238, EC 4.1.1.61). Catalysed by flavin prenyltransferase: ubiX (KJF94_23070).
* 1-Hydroxymethylnaphthalene => 1-Naphthaldehyde. 1-Hydroxymethylnaphthalene + NAD+ <=> 1-Naphthaldehyde + NADH + H+ (R06917, EC 1.1.1.1). Catalysed by S-(hydroxymethyl)glutathione dehydrogenase / alcohol dehydrogenase: KJF94_02680; alcohol dehydrogenase: yiaY (KJF94_03500).
* (2-Naphthyl)methanol => 2-Naphthaldehyde. (2-Naphthyl)methanol + NAD+ <=> 2-Naphthaldehyde + NADH + H+ (R06927, EC 1.1.1.1). Catalysed by S-(hydroxymethyl)glutathione dehydrogenase / alcohol dehydrogenase: KJF94_02680; alcohol dehydrogenase: yiaY.
* 2-Fluorobenzoate => 6-Fluorocyclohexadiene-cis,cis-1,2-diol-1-carboxylate. 2-Fluorobenzoate + NADH + H+ + Oxygen <=> 6-Fluorocyclohexadiene-cis,cis-1,2-diol-1-carboxylate + NAD+ (R08101, EC 1.14.12.10). Catalysed by benzoate/toluate 1,2-dioxygenase subunit alpha: benA; benzoate/toluate 1,2-dioxygenase subunit beta: benB.
* 3-Fluorobenzoate => 5-Fluorocyclohexadiene-cis,cis-1,2-diol-1-carboxylate. 3-Fluorobenzoate + NADH + H+ + Oxygen <=> 5-Fluorocyclohexadiene-cis,cis-1,2-diol-1-carboxylate + NAD+ (R08109, EC 1.14.12.10). Catalysed by benzoate/toluate 1,2-dioxygenase subunit alpha: benA; benzoate/toluate 1,2-dioxygenase subunit beta: benB.
* 4-Fluorobenzoate => 4-Fluorocyclohexadiene-cis,cis-1,2-diol-1-carboxylate. 4-Fluorobenzoate + NADH + H+ + Oxygen <=> 4-Fluorocyclohexadiene-cis,cis-1,2-diol-1-carboxylate + NAD+ (R08110, EC 1.14.12.10). Catalysed by benzoate/toluate 1,2-dioxygenase subunit alpha: benA; benzoate/toluate 1,2-dioxygenase subunit beta: benB.

## Modules complete in this genome
* Benzoate degradation, benzoate => catechol / methylbenzoate => methylcatechol (M00551)
* Catechol ortho-cleavage, catechol => 3-oxoadipate (M00568)
